iRC1080-Chapman2 (AaronGao95/MNA): Drug metabolism - other enzymes
Organism: an organism or community that the file does not name
10 reactions and 13 genes.

- 6-Mercaptopurine + 5-Phospho-alpha-D-ribose 1-diphosphate -> 6-Thioinosine-5'-monophosphate + Diphosphate in the cytosol. 6-mercaptopurine phosphoribosyltransferase (EC 2.4.2.8), encoded by CRv4_Au5.s17.g7207.t1 or CRv4_Au5.s3.g11336.t1 or CRv4_Au5.s8.g14643.t1.
- 6-Thioinosine-5'-monophosphate + H2O + Nicotinamide adenine dinucleotide -> 6-Thioxanthine 5'-monophosphate + H+ + Nicotinamide adenine dinucleotide - reduced in the cytosol. 6-thioinosine 5'-monophosphate:NAD oxidoreductase (EC 1.1.1.205), encoded by CRv4_Au5.s14.g5347.t1.
- 6-Thioxanthine 5'-monophosphate + ATP + L-Glutamine + H2O -> 6-Thioguanosine monophosphate + AMP + L-Glutamate + 2 H+ + Diphosphate in the cytosol. 6-thioxanthine 5'-monophosphate:L-glutamine amido-ligase (EC 6.3.5.2), encoded by CRv4_Au5.s2.g8657.t1.
- 5-Phospho-alpha-D-ribose 1-diphosphate + Thioguanine -> 6-Thioguanosine monophosphate + Diphosphate in the cytosol. thioguanine phosphoribosyltransferase (EC 2.4.2.8), encoded by CRv4_Au5.s17.g7207.t1 or CRv4_Au5.s3.g11336.t1 or CRv4_Au5.s8.g14643.t1.
- 5,6-Dihydro-5-fluorouracil + H+ + H2O -> alpha-Fluoro-beta-ureidopropionic acid in the cytosol. 5,6-dihydro-5-fluorouracil amidohydrolase (EC 3.5.2.2), encoded by CRv4_Au5.s2.g8740.t1.
- alpha-Fluoro-beta-ureidopropionic acid + H+ + H2O -> alpha-Fluoro-beta-alanine + CO2 + Ammonium in the cytosol. alpha-fluoro-beta-ureidopropionic acid amidohydrolase (EC 3.5.1.6), encoded by CRv4_Au5.s1.g1425.t1.
- 5-Fluorouracil + Nicotinamide adenine dinucleotide phosphate - reduced -> 5,6-Dihydro-5-fluorouracil + Nicotinamide adenine dinucleotide phosphate in the cytosol. 5-fluorouracil:NADP oxidoreductase (EC 1.3.1.2), encoded by CRv4_Au5.s13.g4640.t1.
- 5-Fluorouracil + 5-Phospho-alpha-D-ribose 1-diphosphate -> 5-Fluorouridine monophosphate + H+ + Diphosphate in the cytosol. 5-fluorouracil phosphoribosyltransferase (EC 2.4.2.10), encoded by CRv4_Au5.s1.g1947.t1.
- Oxidized flavoprotein (cytochrome P-450) + H+ + Nicotinamide adenine dinucleotide phosphate - reduced <-> Reduced flavoprotein (cytochrome P-450) + Nicotinamide adenine dinucleotide phosphate in the cytosol. cytochrome P-450 reductase, cytosol (EC 1.6.2.4), encoded by CRv4_Au5.s1.g1752.t1.
- Reduced flavoprotein (cytochrome P-450) + H+ + O2 + Tegafur -> 5-Fluorouracil + Oxidized flavoprotein (cytochrome P-450) + H2O + Succinic aldehyde in the cytosol. tegafur monooxygenase, encoded by CRv4_Au5.s7.g14253.t1 or CRv4_Au5.s7.g14520.t1 or CRv4_Au5.s7.g14521.t1.

Genes: CRv4_Au5.s2.g8740.t1, CRv4_Au5.s13.g4640.t1, CRv4_Au5.s1.g1947.t1, CRv4_Au5.s17.g7207.t1, CRv4_Au5.s3.g11336.t1, CRv4_Au5.s8.g14643.t1, CRv4_Au5.s14.g5347.t1, CRv4_Au5.s2.g8657.t1, CRv4_Au5.s1.g1425.t1, CRv4_Au5.s1.g1752.t1, CRv4_Au5.s7.g14253.t1, CRv4_Au5.s7.g14520.t1, CRv4_Au5.s7.g14521.t1